AGORA2 Klebsiella pneumoniae subsp pneumoniae LZ: Methane metabolism
Organism: Klebsiella pneumoniae subsp pneumoniae LZ
7 reactions and 11 genes.
Reactions are grouped by the subsystem they have in other AGORA2 strains.

1. 6-phospho-3-hexuloisomerase, EC 5.3.1.27
   D-arabino-6-Phospho-hex-3-ulose <-> D-Fructose 6-phosphate  (cytoplasm)
   Genes: WP_004185298.1 or Y1W_RS0111085 or Y1W_RS0111565 or WP_016946555.1 or WP_002922139.1 or WP_004192243.1 or WP_029505593.1

2. aldehyde dehydrogenase (formaldehyde, NAD), EC 1.2.1.46
   formaldehyde + H2O + NAD+ -> Formate + 2 H+ + NADH  (cytoplasm)

3. alpha,beta-Dihydroxyethyl-TPP:formaldehyde glycolaldehydetransferase
   alpha,beta-Dihydroxyethyl-ThDP + formaldehyde <-> glycerone + H+ + Thiamine diphosphate  (cytoplasm)
   Genes: WP_004144655.1

4. D-Xylulose-5-phosphate:formaldehyde glycolaldehydetransferase
   formaldehyde + D-xylulose 5-phosphate(2-) <-> glycerone + Glyceraldehyde 3-phosphate  (cytoplasm)
   Genes: WP_004144655.1

5. formaldehyde dehydrogenase, EC 1.1.1, 1.1.1.284
   hydroxymethylglutathione + NAD+ <-> S-formylglutathionate(1-) + H+ + NADH  (cytoplasm)
   Genes: Y1W_RS0107820

6. S-(hydroxymethyl)glutathione:NADP+ oxidoreductase, EC 1.1.1.284
   S-(hydroxymethyl)glutathione(1-) + NADP+ <-> S-formylglutathionate(1-) + H+ + NADPH  (cytoplasm)
   Genes: WP_004140529.1 or Y1W_RS0107820

7. (2R)-O-phospho-3-sulfolactate sulfo-lyase, EC 4.4.1.19
   (2R)-O-phospho-3-sulfolactic acid <-> H+ + Phosphoenolpyruvate + Sulfite  (cytoplasm)
   Genes: WP_001554382.1